Path2Models BMID000000141071: Porphyrin and chlorophyll metabolism
Organism: Corynebacterium efficiens (strain DSM 44549 / YS-314 / AJ 12310 / JCM 11189 / NBRC 100395)
41 reactions and 46 genes.
The model assigns no subsystems; reactions are grouped by the KEGG pathway of their KEGG reaction, so a group may be only a fragment of its pathway. Arrows are two-way because the pipeline did not curate directions.

1. Bilirubin beta-diglucuronide glucuronosohydrolase (MNXR59751_i), EC 1.-.-.-, 3.2.1.31
   bis(beta-glucosyluronate)bilirubin + 2 H2O + 3 AH2 <=> 2 D-glucopyranuronate + 3 an oxidized electron acceptor + D-Urobilinogen  (intracellular)
   Genes: CE2379

2. protoheme IX farnesyltransferase (MNXR55622_i), EC 2.5.1.-
   H2O + heme b + Farnesyl diphosphate <=> diphosphate(3-) + ferroheme o  (intracellular)
   Genes: CE1693 or MetaCyc_GJW8_1722_MONOMER

3. R07412 (MNXR2936_i)
   ferroheme o <=> heme a  (intracellular)
   Genes: CE1691

4. L-glutamate:tRNA(Glu) ligase (AMP-forming) (MNXR48752_i), EC 6.1.1.17, 6.1.1.24
   ATP + L-glutamate + tRNA(Glu) <=> diphosphate(3-) + AMP + L-glutamyl-tRNA(Glu)  (intracellular)
   Genes: CE0203 or CE1389 or MetaCyc_GJW8_1409_MONOMER

5. L-glutamate-semialdehyde: NADP+ oxidoreductase(L-glutamyl-tRNA(Glu)-forming) (MNXR48203_i), EC 1.2.1.70
   H(+) + NADPH + L-glutamyl-tRNA(Glu) <=> (S)-4-amino-5-oxopentanoic acid zwitterion + NADP(+) + tRNA(Glu)  (intracellular)
   Genes: CE0435 or MetaCyc_GJW8_444_MONOMER

6. (S)-4-Amino-5-oxopentanoate 4,5-aminomutase (MNXR2422_i), EC 5.4.3.8
   5-aminolevulinate <=> (S)-4-amino-5-oxopentanoic acid zwitterion  (intracellular)
   Genes: CE0460 or MetaCyc_GJW8_469_MONOMER

7. magnesium-protoporphyrin-IX 13-monomethyl ester,NADPH:oxygen oxidoreductase (hydroxylating) (MNXR51738_i), EC 1.14.13.81
   H2O + NADP(+) + 131-hydroxy-magnesium-protoporphyrin IX 13-monomethyl ester <=> H(+) + dioxygen + NADPH + magnesium-protoporphyrin IX 13-monomethyl ester  (intracellular)

8. S-adenosyl-L-methionine:magnesium-protoporphyrin-IX O-methyltransferase (MNXR51131_i), EC 2.1.1.11
   S-adenosyl-L-homocysteine + magnesium-protoporphyrin IX 13-monomethyl ester <=> S-adenosyl-L-methionine + Mg-protoporphyrin  (intracellular)

9. coproporphyrinogen-III:S-adenosyl-L-methionine oxidoreductase(decarboxylating) (MNXR1273_i), EC 1.3.99.22
   2 CO(2) + 2 5'-deoxyadenosine + protoporphyrinogen(2-) + 2 L-methionine zwitterion <=> 2 S-adenosyl-L-methionine + coproporphyrinogen III(4-)  (intracellular)
   Genes: CE2191 or MetaCyc_GJW8_2230_MONOMER

10. S-adenosyl-L-methionine:uroporphyrin-III C-methyltransferase (MNXR32574_i), EC 2.1.1.107
   H(+) + 2 S-adenosyl-L-homocysteine + dihydrosirohydrochlorin <=> 2 S-adenosyl-L-methionine + uroporphyrinogen III(8-)  (intracellular)
   Genes: CE0450 or CE1892

11. S-Adenosyl-L-methionine:1-precorrin-6Y C5,15-methyltransferase (C-12-decarboxylating) (MNXR32100_i), EC 2.1.1.132
   2 H(+) + CO(2) + precorrin-8X(7-) + 2 S-adenosyl-L-homocysteine <=> 2 S-adenosyl-L-methionine + precorrin-6B  (intracellular)
   Genes: CE1611 or MetaCyc_GJW8_1638_MONOMER

12. S-adenosyl-L-methionine:precorrin-4 C11 methyltransferase (MNXR4113_i), EC 2.1.1.133
   H(+) + precorrin-5(8-) + S-adenosyl-L-homocysteine <=> precorrin-4(8-) + S-adenosyl-L-methionine  (intracellular)
   Genes: MetaCyc_GJW8_1928_MONOMER

13. Uroporphyrinogen-III carboxy-lyase (MNXR5288_i), EC 4.1.1.37
   4 H(+) + uroporphyrinogen III(8-) <=> 4 CO(2) + coproporphyrinogen III(4-)  (intracellular)
   Genes: CE0458 or MetaCyc_GJW8_467_MONOMER

14. Uroporphyrinogen I carboxy-lyase (MNXR5289_i), EC 4.1.1.37
   4 H(+) + uroporphyrinogen I <=> 4 CO(2) + coproporphyrinogen I  (intracellular)
   Genes: CE0458 or MetaCyc_GJW8_467_MONOMER

15. Coproporphyrinogen:oxygen oxidoreductase(decarboxylating) (MNXR1272_i), EC 1.3.3.3
   2 H(+) + dioxygen + coproporphyrinogen III(4-) <=> 2 CO(2) + 2 H2O + protoporphyrinogen(2-)  (intracellular)
   Genes: CE2191 or MetaCyc_GJW8_2230_MONOMER

16. protoporphyrinogen-IX:oxygen oxidoreductase (MNXR56673_i), EC 1.3.3.4
   3 hydrogen peroxide + Protoporphyrin <=> protoporphyrinogen(2-) + 3 dioxygen  (intracellular)
   Genes: CE0459 or MetaCyc_GJW8_1325_MONOMER or MetaCyc_GJW8_468_MONOMER

17. Fe(II):oxygen oxidoreductase (MNXR2250_i), EC 1.16.3.1
   4 H(+) + 4 Fe(2+) + dioxygen <=> 4 Fe(3+) + 2 H2O  (intracellular)
   Genes: CE2420

18. magnesium-protoporphyrin-IX 13-monomethyl ester,NADPH:oxygen oxidoreductase (hydroxylating) (MNXR37660_i), EC 1.14.13.81
   2 H2O + NADP(+) + 131-oxo-magnesium-protoporphyrin IX 13-monomethyl ester <=> H(+) + dioxygen + NADPH + 131-hydroxy-magnesium-protoporphyrin IX 13-monomethyl ester  (intracellular)

19. magnesium-protoporphyrin-IX 13-monomethyl ester,NADPH:oxygen oxidoreductase (hydroxylating) (MNXR37661_i), EC 1.14.13.81
   2 H2O + NADP(+) + divinyl protochlorophyllide a <=> H(+) + dioxygen + NADPH + 131-oxo-magnesium-protoporphyrin IX 13-monomethyl ester  (intracellular)

20. protoporphyrinogen IX:menaquinone oxidoreductase (MNXR61165_i), EC 1.3.5.3
   Protoporphyrin + 3 Menaquinol <=> protoporphyrinogen(2-) + 3 Menaquinone  (intracellular)
   Genes: CE0459

21. Hydroxymethylbilane hydro-lyase(cyclizing) (MNXR5287_i), EC 4.2.1.75
   H2O + uroporphyrinogen III(8-) <=> preuroporphyrinogen(8-)  (intracellular)
   Genes: CE0450

22. porphobilinogen:(4-[2-carboxyethyl]-3-[carboxymethyl]pyrrol-2-yl)methyltransferase (hydrolysing) (MNXR2980_i), EC 2.5.1.61, 4.2.1.24, 4.3.1.8
   H2O + 4 porphobilinogen(1-) <=> 4 NH4(+) + preuroporphyrinogen(8-)  (intracellular)
   Genes: CE0436

23. Magnesium-protoporphyrin IX chelatase (MNXR55730_i), EC 6.6.1.1
   H2O + ATP + Mg(2+) + Protoporphyrin <=> 3 H(+) + ADP + phosphate + Mg-protoporphyrin  (intracellular)
   Genes: CE1105 or CE1891 or MetaCyc_GJW8_1124_MONOMER or MetaCyc_GJW8_1926_MONOMER or MetaCyc_GJW8_1927_MONOMER or MetaCyc_GJW8_1955_MONOMER

24. Chlorophyllide-a:NADP+ 7,8-oxidoreductase (MNXR38018_i), EC 1.3.1.33
   H(+) + NADPH + monovinyl protochlorophyllide a <=> NADP(+) + chlorophyllide a  (intracellular)

25. chlorophyllide-a:NADP+ oxidoreductase (MNXR38021_i), EC 1.3.1.33, 1.3.1.75
   H(+) + NADPH + divinyl protochlorophyllide a <=> NADP(+) + monovinyl protochlorophyllide a  (intracellular)

26. R05222 (MNXR356_i), EC 2.7.7.62
   H(+) + GTP + adenosylcobinamide phosphate(1-) <=> diphosphate(3-) + adenosylcobinamide-GDP  (intracellular)
   Genes: CE2091 or MetaCyc_GJW8_2127_MONOMER

27. R05223 (MNXR496_i), EC 2.7.8.26
   H(+) + GMP(3-) + adenosylcobalamin <=> adenosylcobinamide-GDP + alpha-ribazole  (intracellular)
   Genes: CE2093 or MetaCyc_GJW8_2129_MONOMER

28. R04594 (MNXR4671_i), EC 3.1.3.73
   alpha-ribazole + phosphate <=> alpha-ribazole 5'-phosphate(2-) + H2O  (intracellular)

29. Nicotinate-nucleotide:dimethylbenzimidazole phospho-D-ribosyltransferase (MNXR3837_i), EC 2.4.2.21
   H(+) + alpha-ribazole 5'-phosphate(2-) + nicotinate <=> 5,6-dimethylbenzimidazole + nicotinate beta-D-ribonucleotide  (intracellular)
   Genes: CE2092 or MetaCyc_GJW8_2128_MONOMER

30. protoheme ferro-lyase (protoporphyrin-forming) (MNXR55401_i), EC 4.99.1.1
   2 H(+) + heme b <=> Fe(2+) + Protoporphyrin  (intracellular)
   Genes: CE1658 or MetaCyc_GJW8_1687_MONOMER

31. S-Adenosyl-L-methionine:uroporphyrin-III C-methyltransferase (MNXR55914_i), EC 4.99.1.4
   H(+) + 2 H(+) + siroheme <=> Fe(2+) + sirohydrochlorin  (intracellular)
   Genes: MetaCyc_GJW8_1928_MONOMER

32. 5-aminolevulinate hydro-lyase (adding 5-aminolevulinate and cyclizing; porphobilinogen-forming) (MNXR4380_i), EC 4.2.1.24
   H(+) + 2 H2O + porphobilinogen(1-) <=> 2 5-aminolevulinate  (intracellular)
   Genes: CE0453 or MetaCyc_GJW8_462_MONOMER

33. Precorrin 8X 11,12-methylmutase (MNXR32101_i), EC 5.4.1.2
   H(+) + precorrin-8X(7-) <=> hydrogenobyrinate  (intracellular)

34. R05224 (MNXR36169_i), EC 6.3.5.9
   2 H2O + 2 ATP + 2 L-glutamine zwitterion + hydrogenobyrinate <=> 2 H(+) + 2 ADP + 2 L-glutamate + 2 phosphate + hydrogenobyrinate a,c-diamide  (intracellular)
   Genes: MetaCyc_GJW8_1580_MONOMER

35. R05225 (MNXR36170_i), EC 6.3.5.10
   4 H(+) + 4 ADP + adenosylcobyrate + 4 L-glutamate + 4 phosphate <=> adenosylcob(III)yrinate a,c-diamide + 4 H2O + 4 ATP + 4 L-glutamine zwitterion  (intracellular)
   Genes: CE1900 or MetaCyc_GJW8_221_MONOMER or MetaCyc_GJW8_1936_MONOMER

36. hydrogenobyrinic-acid-a,c-diamide:cobalt cobalt-ligase (ADP-forming) (MNXR55153_i), EC 6.6.1.2
   H2O + ATP + Co(2+) + hydrogenobyrinate a,c-diamide <=> 3 H(+) + ADP + phosphate + cob(II)yrinic acid a,c diamide(4-)  (intracellular)

37. R05221 (MNXR495_i), EC 2.7.1.156
   H(+) + ADP + adenosylcobinamide phosphate(1-) <=> ATP + adenosylcobinamide  (intracellular)
   Genes: CE2091 or MetaCyc_GJW8_2127_MONOMER

38. R06558 (MNXR60183_i), EC 2.7.1.156
   H(+) + GTP + adenosylcobinamide <=> H(+) + GDP(2-) + adenosylcobinamide phosphate(1-)  (intracellular)
   Genes: CE2091

39. adenosylcobyric acid:(R)-1-aminopropan-2-yl phosphate ligase (MNXR469_i), EC 6.3.1.10
   H(+) + ADP + adenosylcobinamide phosphate(1-) + phosphate <=> (R)-1-ammoniopropan-2-yl phosphate(1-) + ATP + adenosylcobyrate  (intracellular)
   Genes: CE2140

40. adenosylcobyric acid:(R)-1-aminopropan-2-ol ligase (ADP-forming) (MNXR468_i), EC 6.3.1.10
   H(+) + adenosylcobinamide + ADP + phosphate <=> (2R)-2-hydroxypropylammonium + ATP + adenosylcobyrate  (intracellular)
   Genes: CE2140

41. adenosylcobinamide amidohydrolase (MNXR494_i), EC 3.5.1.90
   H2O + adenosylcobinamide <=> (2R)-2-hydroxypropylammonium + adenosylcobyrate  (intracellular)
   Genes: CE2140